yeast-GEM (sys-bio/antimony): Nucleotides
Organism: an organism or community that the file does not name
8 reactions and 10 genes.
The model file names no subsystems; reactions are grouped by the subsystem or pathway that their identifiers have in BiGG, VMH, KEGG or MetaCyc, so a group may be only a fragment of its pathway.

1. adenosine monophosphate deaminase (r_0143), EC 3.5.4.6
   AMP + H+ + H2O => ammonium + IMP  (cytoplasm)
   Genes: AMD1

2. adenylate kinase (GTP) (r_0150), EC 2.7.4.10
   AMP + GTP <=> ADP + GDP  (mitochondrion)
   Genes: ADK2

3. nucleoside diphosphatase (r_0791), EC 3.6.1.42
   H2O + UDP => H+ + phosphate + UMP  (Golgi)
   Genes: GDA1

4. nucleoside diphosphatase (r_0793), EC 3.6.1.5
   H2O + IDP => H+ + IMP + phosphate  (cytoplasm)
   Genes: YND1

5. nucleoside diphosphate kinase (r_0802), EC 2.7.4.6
   ATP + dIDP <=> ADP + dITP  (cytoplasm)
   Genes: YNK1

6. sulfate adenylyltransferase (r_1025), EC 2.7.7.4
   ATP + H+ + sulphate => 5'-adenylyl sulfate + diphosphate  (cytoplasm)
   Genes: MET3
   Evidence: PMID 197388

7. thioredoxin reductase (NADPH) (r_1039), EC 1.8.1.7, 1.8.1.9
   NADPH + TRX1 disulphide => NADP(+) + TRX1  (mitochondrion)
   Genes: (TRX3 and TRR2) or (TRX3 and GLR1)
   Evidence: PMID 15701801
   Note: alternative MetaNetX ID MNXR137353 (PR #220) | model.S(606,797) curated (PR #222)

8. UMP kinase (r_1073), EC 2.7.4.14
   ATP + UMP => ADP + UDP  (nucleus)
   Genes: URA6